1496.5987.PATRIC.KEGGprot.bhi (csbl/cdifficile_diet_interactions): Ubiquinone and other terpenoid-quinone biosynthesis
Organism: an organism or community that the file does not name
15 reactions and 28 genes.
The model file names no subsystems; reactions are grouped by the subsystem or pathway that their identifiers have in BiGG, VMH, KEGG or MetaCyc, so a group may be only a fragment of its pathway.
The model names genes by KEGG entries, such as plp:Ple7327_2620. These are probably homologs, not this organism's own genes.

- delta-Tocopherol + S-Adenosyl-L-methionine => beta-Tocopherol + S-Adenosyl-homocysteine + H+ in the cytosol. RXN-2562 (EC 2.1.1.95), encoded by plp:Ple7327_2620 or syp:SYNPCC7002_A1791.
- 2-Octaprenyl-3-methyl-5-hydroxy-6-methoxy-1,4-benzoquinone + S-Adenosyl-L-methionine <=> Ubiquinone-8 + S-Adenosyl-homocysteine + 3 H+ in the cytosol. R05614 (EC 2.1.1.64), encoded by bsaf:BSL056_18985 or caci:CLOAM1842 or abao:BEQ56_10890 or dmz:X794_02625.
- 2-Octaprenyl-6-hydroxyphenol + S-Adenosyl-L-methionine <=> 2-Octaprenyl-6-methoxyphenol + S-Adenosyl-homocysteine + H+ in the cytosol. S-Adenosyl-L-Methionine:3-(All-Trans-Octaprenyl)Benzene-1,2-Diol 2-O-Methyltransferase (EC 2.1.1.222), encoded by bsaf:BSL056_18985 or caci:CLOAM1842 or abao:BEQ56_10890 or dmz:X794_02625.
- 3-Polyprenylcatechol + S-Adenosyl-L-methionine <=> 2-Polyprenyl-6-methoxyphenol + S-Adenosyl-homocysteine + H+ in the cytosol. S-Adenosyl-L-Methionine:3-Polyprenylcatechol 1-O-Methyltransferase; (EC 2.1.1.-, 2.1.1.222), encoded by bsaf:BSL056_18985 or caci:CLOAM1842 or abao:BEQ56_10890 or dmz:X794_02625.
- 2-Polyprenyl-3-methyl-5-hydroxy-6-methoxy-1,4-benzoquinone + S-Adenosyl-L-methionine <=> Q + S-Adenosyl-homocysteine in the cytosol. R08781 (EC 2.1.1.114, 2.1.1.64), encoded by bsaf:BSL056_18985 or caci:CLOAM1842 or abao:BEQ56_10890 or dmz:X794_02625.
- 2-Polyprenyl-6-methoxy-1,4-benzoquinone + S-Adenosyl-L-methionine <=> 2-Polyprenyl-3-methyl-6-methoxy-1,4-benzoquinone + S-Adenosyl-homocysteine + H+ in the cytosol. R08774 (EC 2.1.1.201), encoded by sali:L593_04045 or abat:CFX1CAM_1193 or seon:BWZ22_11925 or ppac:PAP_00210.
- 2dmmq7 + S-Adenosyl-L-methionine <=> S-Adenosyl-homocysteine + H+ + mql7 in the cytosol. S-Adenosyl-L-Methione:Demethylmenaquinone Methyltransferase (EC 2.1.1.163), encoded by sali:L593_04045 or abat:CFX1CAM_1193 or seon:BWZ22_11925 or ppac:PAP_00210.
- Demethylmenaquinol + S-Adenosyl-L-methionine <=> S-Adenosyl-homocysteine + H+ + Menaquinol in the cytosol. S-adenosyl-L-methione:demethylmenaquinol methyltransferase (EC 2.1.1.163), encoded by sali:L593_04045 or abat:CFX1CAM_1193 or seon:BWZ22_11925 or ppac:PAP_00210.
- mql7 + NADH + H+ <=> Menaquinol + NAD in the cytosol. Nadh:Menaquinone Oxidoreductase (EC 1.6.5.2), encoded by cdf:CD630_08100 or cdc:CD196_1330 or dat:HRM2_16600 or mhi:Mhar_2273 or rpj:N234_36945 or bbp:BBPR_1114 or dto:TOL2_C35980 or dwd:DSCW_49790.
- gamma-Tocopherol + S-Adenosyl-L-methionine => Vitamin E + S-Adenosyl-homocysteine + H+ in the cytosol. S-adenosyl-L-methionine:gamma-tocopherol 5-O-methyltransferase (EC 2.1.1.95), encoded by plp:Ple7327_2620 or syp:SYNPCC7002_A1791.
- L-Tyrosine + 2-Oxoglutarate <=> p-hydroxyphenylpyruvate + L-Glutamate in the cytosol. Tyrosine Transaminase (EC 2.6.1.1, 2.6.1.5, 2.6.1.57), encoded by tep:TepRe1_2041 or cdf:CD630_23820 or cdf:CD630_13390 or pdc:CDIF630_03092 or cdf:CD630_22000 or cdf:CD630_01070 or mdv:C5Q96_00430 or cdf:CD630_15490.
- O2 + p-hydroxyphenylpyruvate => Homogentisate + CO2 in the cytosol. 4-Hydroxyphenylpyruvate-Dioxygenase-Rxn.E (EC 1.13.11.27), encoded by eta:ETA_15010.
- 2-Octaprenyl-6-methoxy-1,4-benzoquinone + S-Adenosyl-L-methionine => 2-Octaprenyl-3-methyl-6-methoxy-1,4-benzoquinone + S-Adenosyl-homocysteine + H+ in the cytosol. rxn03397_c (EC 2.1.1.201), encoded by sali:L593_04045 or abat:CFX1CAM_1193 or seon:BWZ22_11925 or ppac:PAP_00210.
- Demethylphylloquinone + S-Adenosyl-L-methionine => Vitamin K1 + S-Adenosyl-homocysteine + H+ in the cytosol. rxn04674 (EC 2.1.1.163), encoded by sali:L593_04045 or abat:CFX1CAM_1193 or seon:BWZ22_11925 or ppac:PAP_00210.
- 2-Polyprenylphenol + CO2 <=> 4-Hydroxy-3-polyprenylbenzoate + H+ in the cytosol. 4-hydroxy-3-polyprenylbenzoate carboxy-lyase (EC 4.1.1.-), encoded by din:Selin_2041.

Genes: cdf:CD630_08100, cdc:CD196_1330, dat:HRM2_16600, mhi:Mhar_2273, rpj:N234_36945, bbp:BBPR_1114, dto:TOL2_C35980, dwd:DSCW_49790, plp:Ple7327_2620, syp:SYNPCC7002_A1791, bsaf:BSL056_18985, caci:CLOAM1842, abao:BEQ56_10890, dmz:X794_02625, tep:TepRe1_2041, cdf:CD630_23820, cdf:CD630_13390, pdc:CDIF630_03092, cdf:CD630_22000, cdf:CD630_01070, mdv:C5Q96_00430, cdf:CD630_15490, eta:ETA_15010, sali:L593_04045, abat:CFX1CAM_1193, seon:BWZ22_11925, ppac:PAP_00210, din:Selin_2041